# Benzoate degradation - Sphingomonas sp. NIBR02145
KEGG pathway spnb00362
Organism: Sphingomonas sp. NIBR02145 (Prokaryotes > Bacteria > Alphaproteobacteria > Sphingomonas)
Projected from a reference pathway through KEGG orthologs, so not all of it need apply to this organism.
Only part of this genome's gene assignments is listed here.
Class: Metabolism > Xenobiotics biodegradation and metabolism

[Reactions]
2-Hydroxy-2,4-pentadienoate => 4-Hydroxy-2-oxopentanoate. 2-Hydroxy-2,4-pentadienoate + H2O <=> 4-Hydroxy-2-oxopentanoate (R02601, EC 4.2.1.80). Catalysed by 2-keto-4-pentenoate hydratase: O3305_00245.
2-Hydroxymuconate <=> gamma-Oxalocrotonate (R03966, EC 5.3.2.6). Catalysed by 4-oxalocrotonate tautomerase: O3305_16735, O3305_16795.
4-Hydroxybenzoyl-CoA => 4-Hydroxybenzoate. 4-Hydroxybenzoyl-CoA + H2O <=> 4-Hydroxybenzoate + CoA (R01301, EC 3.1.2.23). Catalysed by 4-hydroxybenzoyl-CoA thioesterase: O3305_06385.
Acetoacetyl-CoA => Acetyl-CoA. 2 Acetyl-CoA <=> CoA + Acetoacetyl-CoA (R00238, EC 2.3.1.9). Catalysed by acetyl-CoA C-acetyltransferase: O3305_05680, bktB (O3305_08000), O3305_12825, O3305_20570.
